ThominisUnknown (maureencarey/paradigm): Valine, leucine and isoleucine degradation
Organism: an organism or community that the file does not name
3 reactions and 2 genes.
The model file names no subsystems; reactions are grouped by the subsystem or pathway that their identifiers have in BiGG, VMH, KEGG or MetaCyc, so a group may be only a fragment of its pathway.

- 4-Methyl-2-oxopentanoate + CoA + NAD+ => CO2 + Isovaleryl-CoA + NADH in the cytosol. 2-oxoisovalerate dehydrogenase (acylating; 4-methyl-2-oxopentaoate) (EC 1.2.1.25), encoded by (THOM_2525-t26_1-p1 and THOM_3152-t26_1-p1) or THOM_2525-t26_1-p1.
- 3-Methyl-2-oxobutanoate + CoA + NAD+ => CO2 + Isobutyryl-CoA + NADH in the cytosol. 2-oxoisovalerate dehydrogenase (acylating; 3-methyl-2-oxobutanoate) (EC 1.2.1.25), encoded by (THOM_2525-t26_1-p1 and THOM_3152-t26_1-p1) or THOM_2525-t26_1-p1.
- (S)-3-Methyl-2-oxopentanoate + CoA + NAD+ => 2-Methylbutanoyl-CoA + CO2 + NADH in the cytosol. 2-oxoisovalerate dehydrogenase (acylating; 3-methyl-2-oxopentanoate) (EC 1.2.1.25), encoded by (THOM_2525-t26_1-p1 and THOM_3152-t26_1-p1) or THOM_2525-t26_1-p1.

Genes: THOM_2525-t26_1-p1, THOM_3152-t26_1-p1